One subsystem of ecModel (SysBioChalmers/EnzymeConstrained_humanModels), a genome-scale metabolic model of Homo sapiens: 56 reactions and 24 genes.

- AMP [cytosol] + phytanoyl-CoA [cytosol] + PPi [cytosol] + 0.00023148 prot_O14975 [extracellular] → ATP [cytosol] + CoA [cytosol] + phytanic acid [cytosol]. (No1), encoded by SLC27A2.
- ATP [cytosol] + CoA [cytosol] + phytanic acid [cytosol] + 0.0095785 prot_O14975 [extracellular] → AMP [cytosol] + phytanoyl-CoA [cytosol] + PPi [cytosol]. (reversible) (No1), encoded by SLC27A2.
- AMP [peroxisome] + phytanoyl-CoA [peroxisome] + PPi [peroxisome] + 0.00023148 prot_O14975 [extracellular] → ATP [peroxisome] + CoA [peroxisome] + phytanic acid [peroxisome]. (No1), encoded by SLC27A2.
- ATP [peroxisome] + CoA [peroxisome] + phytanic acid [peroxisome] + 0.0095785 prot_O14975 [extracellular] → AMP [peroxisome] + phytanoyl-CoA [peroxisome] + PPi [peroxisome]. (reversible) (No1), encoded by SLC27A2.
- AKG [peroxisome] + O2 [peroxisome] + phytanoyl-CoA [peroxisome] + 9.8666 prot_O14832 [extracellular] → 2-hydroxyphytanoyl-CoA [peroxisome] + CO2 [peroxisome] + succinate [peroxisome]. (No1), encoded by PHYH.
- 2-hydroxyphytanoyl-CoA → pmet_HMR_3486 in the peroxisome. (arm), encoded by HACL1 or KRTAP11-1.
- pmet_HMR_3486 [peroxisome] + 2.0576e-06 prot_Q9UJ83 [extracellular] → 2(S)-pristanal [peroxisome] + formyl-CoA [peroxisome]. (No1), encoded by HACL1.
- 2(S)-pristanal [peroxisome] + H2O [peroxisome] + NAD+ [peroxisome] + 9.8666 prot_O14832 [extracellular] → (2R,6S,10S)-pristanate [peroxisome] + 2 H+ [peroxisome] + NADH [peroxisome]. (No1), encoded by PHYH.
- (2R,6S,10S)-pristanate + ATP + CoA → pmet_HMR_3489 in the peroxisome. (arm), encoded by ACSL4 or ACSBG1 or ACOT2 or ACSL3 or ACSBG2 or SLC27A2 or ACSL1 or ACSL6 or ACOT4 or ACSL5 or MEIKIN.
- 0.0095785 prot_O60488 [extracellular] + pmet_HMR_3489 [peroxisome] → (2S)-pristanoyl-CoA [peroxisome] + AMP [peroxisome] + PPi [peroxisome]. (No1), encoded by ACSL4.
- (2S)-pristanoyl-CoA + O2 → pmet_HMR_3498 in the peroxisome. (arm), encoded by ACOX3 or ACOX1.
- 12.8601 prot_O15254 [extracellular] + pmet_HMR_3498 [peroxisome] → H2O2 [peroxisome] + trans-2,3-dehydropristanoyl-CoA [peroxisome]. (No1), encoded by ACOX3.
- H2O [peroxisome] + trans-2,3-dehydropristanoyl-CoA [peroxisome] + 1.5288e-07 prot_P40939 [extracellular] + 1.5288e-07 prot_Q08426 [extracellular] + 1.5288e-07 prot_O75521 [extracellular] + 1.5288e-07 prot_P42126 [extracellular] → 3-hydroxypristanoyl-CoA [peroxisome]. (No1), encoded by HADHA and EHHADH and ECI1 and ECI2.
- 3-hydroxypristanoyl-CoA [peroxisome] + NAD+ [peroxisome] + 1.5288e-07 prot_Q08426 [extracellular] + 1.5288e-07 prot_P09110 [extracellular] + 1.5288e-07 prot_P51659 [extracellular] → 3-ketopristanoyl-CoA [peroxisome] + H+ [peroxisome] + NADH [peroxisome]. (No1), encoded by ACAA1 and EHHADH and HSD17B4.
- 3-ketopristanoyl-CoA [peroxisome] + CoA [peroxisome] + 1.8769e-05 prot_P09110 [extracellular] + 1.8769e-05 prot_Q9ULV0 [extracellular] → 4,8,12-trimethyltridecanoyl-CoA [peroxisome] + propanoyl-CoA [peroxisome]. (No1), encoded by ACAA1 and MYO5B.
- 4,8,12-trimethyltridecanoyl-CoA + O2 → pmet_HMR_3506 in the peroxisome. (arm), encoded by ACOX3 or ACOX1.
- 12.8601 prot_O15254 [extracellular] + pmet_HMR_3506 [peroxisome] → (4R,8R,12R)-trimethyl-(2E)-tridecenoyl-CoA [peroxisome] + H2O2 [peroxisome]. (No1), encoded by ACOX3.
- (4R,8R,12R)-trimethyl-(2E)-tridecenoyl-CoA [peroxisome] + H2O [peroxisome] + 1.5288e-07 prot_P40939 [extracellular] + 1.5288e-07 prot_Q08426 [extracellular] + 1.5288e-07 prot_O75521 [extracellular] + 1.5288e-07 prot_P42126 [extracellular] → 3(R)-hydroxy-(4R,8R,12R)-trimethyl-tridecanoyl-CoA [peroxisome]. (No1), encoded by HADHA and EHHADH and ECI1 and ECI2.
- 3(R)-hydroxy-(4R,8R,12R)-trimethyl-tridecanoyl-CoA [peroxisome] + NAD+ [peroxisome] + 1.5288e-07 prot_Q08426 [extracellular] + 1.5288e-07 prot_P09110 [extracellular] + 1.5288e-07 prot_P51659 [extracellular] → 3-oxo-(4R,8R,12R)-trimethyl-tridecanoyl-CoA [peroxisome] + H+ [peroxisome] + NADH [peroxisome]. (No1), encoded by ACAA1 and EHHADH and HSD17B4.
- 3-oxo-(4R,8R,12R)-trimethyl-tridecanoyl-CoA [peroxisome] + CoA [peroxisome] + 1.8769e-05 prot_P09110 [extracellular] + 1.8769e-05 prot_Q9ULV0 [extracellular] → (2R,6R,10R)-trimethyl-hendecanoyl-CoA [peroxisome] + acetyl-CoA [peroxisome]. (No1), encoded by ACAA1 and MYO5B.
- (2R,6R,10R)-trimethyl-hendecanoyl-CoA [peroxisome] + 4.5612e-06 prot_Q9UHK6 [extracellular] → (2S,6R,10R)-trimethyl-hendecanoyl-CoA [peroxisome]. (No1), encoded by AMACR.
- (2S,6R,10R)-trimethyl-hendecanoyl-CoA + O2 → pmet_HMR_3512 in the peroxisome. (arm), encoded by ACOX3 or ACOX1.
- 12.8601 prot_O15254 [extracellular] + pmet_HMR_3512 [peroxisome] → (2S,6R,10R)-trimethyl-(2E)-hendecenoyl-CoA [peroxisome] + H2O2 [peroxisome]. (No1), encoded by ACOX3.
- (2S,6R,10R)-trimethyl-(2E)-hendecenoyl-CoA [peroxisome] + H2O [peroxisome] + 1.5288e-07 prot_P40939 [extracellular] + 1.5288e-07 prot_Q08426 [extracellular] + 1.5288e-07 prot_O75521 [extracellular] + 1.5288e-07 prot_P42126 [extracellular] → 3(R)-hydroxy-(2S,6R,10)-trimethyl-hendecanoyl-CoA [peroxisome]. (No1), encoded by HADHA and EHHADH and ECI1 and ECI2.
- 3(R)-hydroxy-(2S,6R,10)-trimethyl-hendecanoyl-CoA [peroxisome] + NAD+ [peroxisome] + 1.5288e-07 prot_Q08426 [extracellular] + 1.5288e-07 prot_P09110 [extracellular] + 1.5288e-07 prot_P51659 [extracellular] → 3-oxo-(2S,6R,10R)-trimethyl-hendecanoyl-CoA [peroxisome] + H+ [peroxisome] + NADH [peroxisome]. (No1), encoded by ACAA1 and EHHADH and HSD17B4.
- 3-oxo-(2S,6R,10R)-trimethyl-hendecanoyl-CoA [peroxisome] + CoA [peroxisome] + 1.8769e-05 prot_P09110 [extracellular] + 1.8769e-05 prot_Q9ULV0 [extracellular] → 4(R),8-dimethyl-nonanoyl-CoA [peroxisome] + propanoyl-CoA [peroxisome]. (No1), encoded by ACAA1 and MYO5B.
- 12.8601 prot_Q15067 [extracellular] + pmet_HMR_3512 [peroxisome] → (2S,6R,10R)-trimethyl-(2E)-hendecenoyl-CoA [peroxisome] + H2O2 [peroxisome]. (No2), encoded by ACOX1.
- 12.8601 prot_Q15067 [extracellular] + pmet_HMR_3506 [peroxisome] → (4R,8R,12R)-trimethyl-(2E)-tridecenoyl-CoA [peroxisome] + H2O2 [peroxisome]. (No2), encoded by ACOX1.
- 12.8601 prot_Q15067 [extracellular] + pmet_HMR_3498 [peroxisome] → H2O2 [peroxisome] + trans-2,3-dehydropristanoyl-CoA [peroxisome]. (No2), encoded by ACOX1.
- (2S)-pristanoyl-CoA + AMP + PPi → pmet_HMR_3489_REV in the peroxisome. (reversible) (arm), encoded by ACSL4 or ACSBG1 or ACOT2 or ACSL3 or ACSBG2 or SLC27A2 or ACSL1 or ACSL6 or ACOT4 or ACSL5 or MEIKIN.
- 0.00023148 prot_O60488 [extracellular] + pmet_HMR_3489_REV [peroxisome] → (2R,6S,10S)-pristanate [peroxisome] + ATP [peroxisome] + CoA [peroxisome]. (reversible) (No1), encoded by ACSL4.
- 0.00023148 prot_Q96GR2 [extracellular] + pmet_HMR_3489_REV [peroxisome] → (2R,6S,10S)-pristanate [peroxisome] + ATP [peroxisome] + CoA [peroxisome]. (reversible) (No2), encoded by ACSBG1.
- 8.4175e-07 prot_P49753 [extracellular] + pmet_HMR_3489_REV [peroxisome] → (2R,6S,10S)-pristanate [peroxisome] + ATP [peroxisome] + CoA [peroxisome]. (reversible) (No3), encoded by ACOT2.
- 0.00023148 prot_O95573 [extracellular] + pmet_HMR_3489_REV [peroxisome] → (2R,6S,10S)-pristanate [peroxisome] + ATP [peroxisome] + CoA [peroxisome]. (reversible) (No4), encoded by ACSL3.
- 0.00023148 prot_Q5FVE4 [extracellular] + pmet_HMR_3489_REV [peroxisome] → (2R,6S,10S)-pristanate [peroxisome] + ATP [peroxisome] + CoA [peroxisome]. (reversible) (No5), encoded by ACSBG2.
- 0.00023148 prot_O14975 [extracellular] + pmet_HMR_3489_REV [peroxisome] → (2R,6S,10S)-pristanate [peroxisome] + ATP [peroxisome] + CoA [peroxisome]. (reversible) (No6), encoded by SLC27A2.
- 0.00023148 prot_P33121 [extracellular] + pmet_HMR_3489_REV [peroxisome] → (2R,6S,10S)-pristanate [peroxisome] + ATP [peroxisome] + CoA [peroxisome]. (reversible) (No7), encoded by ACSL1.
- 0.00023148 prot_Q9UKU0 [extracellular] + pmet_HMR_3489_REV [peroxisome] → (2R,6S,10S)-pristanate [peroxisome] + ATP [peroxisome] + CoA [peroxisome]. (reversible) (No8), encoded by ACSL6.
- 8.4175e-07 prot_Q8N9L9 [extracellular] + pmet_HMR_3489_REV [peroxisome] → (2R,6S,10S)-pristanate [peroxisome] + ATP [peroxisome] + CoA [peroxisome]. (reversible) (No9), encoded by ACOT4.
- 0.00023148 prot_Q9ULC5 [extracellular] + pmet_HMR_3489_REV [peroxisome] → (2R,6S,10S)-pristanate [peroxisome] + ATP [peroxisome] + CoA [peroxisome]. (reversible) (No10), encoded by ACSL5.
- 8.4175e-07 prot_A0A087WXM9 [extracellular] + pmet_HMR_3489_REV [peroxisome] → (2R,6S,10S)-pristanate [peroxisome] + ATP [peroxisome] + CoA [peroxisome]. (reversible) (No11), encoded by MEIKIN.
- (2S)-pristanoyl-CoA [peroxisome] + 4.5612e-06 prot_Q9UHK6 [extracellular] → (2R)-pristanoyl-CoA [peroxisome]. (reversible) (No1), encoded by AMACR.
- (2R)-pristanoyl-CoA [peroxisome] + 4.5612e-06 prot_Q9UHK6 [extracellular] → (2S)-pristanoyl-CoA [peroxisome]. (No1), encoded by AMACR.
- (2R)-pristanoyl-CoA [peroxisome] + AMP [peroxisome] + PPi [peroxisome] + 0.00023148 prot_O14975 [extracellular] → ATP [peroxisome] + CoA [peroxisome] + pristanic acid [peroxisome]. (No1), encoded by SLC27A2.
- ATP [peroxisome] + CoA [peroxisome] + pristanic acid [peroxisome] + 0.0095785 prot_O14975 [extracellular] → (2R)-pristanoyl-CoA [peroxisome] + AMP [peroxisome] + PPi [peroxisome]. (reversible) (No1), encoded by SLC27A2.
- 0.0095785 prot_Q96GR2 [extracellular] + pmet_HMR_3489 [peroxisome] → (2S)-pristanoyl-CoA [peroxisome] + AMP [peroxisome] + PPi [peroxisome]. (No2), encoded by ACSBG1.
- 8.4175e-07 prot_P49753 [extracellular] + pmet_HMR_3489 [peroxisome] → (2S)-pristanoyl-CoA [peroxisome] + AMP [peroxisome] + PPi [peroxisome]. (No3), encoded by ACOT2.
- 0.0095785 prot_O95573 [extracellular] + pmet_HMR_3489 [peroxisome] → (2S)-pristanoyl-CoA [peroxisome] + AMP [peroxisome] + PPi [peroxisome]. (No4), encoded by ACSL3.
- 0.0095785 prot_Q5FVE4 [extracellular] + pmet_HMR_3489 [peroxisome] → (2S)-pristanoyl-CoA [peroxisome] + AMP [peroxisome] + PPi [peroxisome]. (No5), encoded by ACSBG2.
- 0.0095785 prot_O14975 [extracellular] + pmet_HMR_3489 [peroxisome] → (2S)-pristanoyl-CoA [peroxisome] + AMP [peroxisome] + PPi [peroxisome]. (No6), encoded by SLC27A2.
- 0.0095785 prot_P33121 [extracellular] + pmet_HMR_3489 [peroxisome] → (2S)-pristanoyl-CoA [peroxisome] + AMP [peroxisome] + PPi [peroxisome]. (No7), encoded by ACSL1.
- 0.0095785 prot_Q9UKU0 [extracellular] + pmet_HMR_3489 [peroxisome] → (2S)-pristanoyl-CoA [peroxisome] + AMP [peroxisome] + PPi [peroxisome]. (No8), encoded by ACSL6.
- 8.4175e-07 prot_Q8N9L9 [extracellular] + pmet_HMR_3489 [peroxisome] → (2S)-pristanoyl-CoA [peroxisome] + AMP [peroxisome] + PPi [peroxisome]. (No9), encoded by ACOT4.
- 0.0095785 prot_Q9ULC5 [extracellular] + pmet_HMR_3489 [peroxisome] → (2S)-pristanoyl-CoA [peroxisome] + AMP [peroxisome] + PPi [peroxisome]. (No10), encoded by ACSL5.
- 0.0095785 prot_A0A087WXM9 [extracellular] + pmet_HMR_3489 [peroxisome] → (2S)-pristanoyl-CoA [peroxisome] + AMP [peroxisome] + PPi [peroxisome]. (No11), encoded by MEIKIN.
- pmet_HMR_3486 [peroxisome] + 2.0576e-06 prot_Q8IUC1 [extracellular] → 2(S)-pristanal [peroxisome] + formyl-CoA [peroxisome]. (No2), encoded by KRTAP11-1.

Genes: SLC27A2, PHYH, HACL1, KRTAP11-1, ACSL4, ACSBG1, ACOT2, ACSL3, ACSBG2, ACSL1, ACSL6, ACOT4, ACSL5, MEIKIN, AMACR, ACOX3, ACOX1, HADHA, EHHADH, ECI1, ECI2, ACAA1, HSD17B4, MYO5B

Subsystem: Beta oxidation of phytanic acid (peroxisomal)